A KEGG organism pathway
Organism: Citrus x clementina (clementine) (Eukaryotes > Plants > Eudicots > Rue family) (part 3 of 15)
Derived from the reference map by orthology, which does not show that the pathway is active here.

[Reaction sequence 12]
7) Uroporphyrinogen III <=> Coproporphyrinogen III. Uroporphyrinogen III <=> Coproporphyrinogen III + 4 CO2 (R03197, EC 4.1.1.37). Catalysed by uroporphyrinogen decarboxylase: CICLE_v10021020mg, CICLE_v10031799mg.
8) Coproporphyrinogen III <=> Protoporphyrinogen IX. Coproporphyrinogen III + Oxygen <=> Protoporphyrinogen IX + 2 CO2 + 2 H2O (R03220, EC 1.3.3.3). Catalysed by coproporphyrinogen III oxidase: CICLE_v10011903mg.
9) Protoporphyrinogen IX <=> Protoporphyrin. Protoporphyrinogen IX + 3 Oxygen <=> Protoporphyrin + 3 Hydrogen peroxide (R03222, EC 1.3.3.4). Catalysed by protoporphyrinogen/coproporphyrinogen III oxidase: CICLE_v10014964mg, CICLE_v10019590mg.
10) Protoporphyrin <=> Heme. Protoporphyrin + Fe2+ <=> Heme + 2 H+ (R00310, EC 4.98.1.1). Catalysed by protoporphyrin/coproporphyrin ferrochelatase: CICLE_v10008171mg, CICLE_v10025338mg.

[Reaction sequence 13 (genes listed for only part of it)]
1) Chorismate <=> Isochorismate (R01717, EC 5.4.4.2). Catalysed by menaquinone-specific isochorismate synthase: CICLE_v10024236mg; isochorismate synthase / 2-succinyl-5-enolpyruvyl-6-hydroxy-3-cyclohexene-1-carboxylate synthase / 2-succinyl-6-hydroxy-2,4-cyclohexadiene-1-carboxylate synthase / o-succinylbenzoate synthase: CICLE_v100304921m.
2) Isochorismate <=> 2-Succinyl-5-enolpyruvyl-6-hydroxy-3-cyclohexene-1-carboxylate. Isochorismate + 2-Oxoglutarate <=> 2-Succinyl-5-enolpyruvyl-6-hydroxy-3-cyclohexene-1-carboxylate + CO2 (R08165, EC 2.2.1.9). Catalysed by isochorismate synthase / 2-succinyl-5-enolpyruvyl-6-hydroxy-3-cyclohexene-1-carboxylate synthase / 2-succinyl-6-hydroxy-2,4-cyclohexadiene-1-carboxylate synthase / o-succinylbenzoate synthase: CICLE_v100304921m.
3) 2-Succinyl-5-enolpyruvyl-6-hydroxy-3-cyclohexene-1-carboxylate <=> (1R,6R)-6-Hydroxy-2-succinylcyclohexa-2,4-diene-1-carboxylate. 2-Succinyl-5-enolpyruvyl-6-hydroxy-3-cyclohexene-1-carboxylate <=> (1R,6R)-6-Hydroxy-2-succinylcyclohexa-2,4-diene-1-carboxylate + Pyruvate (R08166, EC 4.2.99.20). Catalysed by isochorismate synthase / 2-succinyl-5-enolpyruvyl-6-hydroxy-3-cyclohexene-1-carboxylate synthase / 2-succinyl-6-hydroxy-2,4-cyclohexadiene-1-carboxylate synthase / o-succinylbenzoate synthase: CICLE_v100304921m.
4) (1R,6R)-6-Hydroxy-2-succinylcyclohexa-2,4-diene-1-carboxylate <=> 2-Succinylbenzoate. 2-Succinylbenzoate + H2O <=> (1R,6R)-6-Hydroxy-2-succinylcyclohexa-2,4-diene-1-carboxylate (R04031, EC 4.2.1.113). Catalysed by isochorismate synthase / 2-succinyl-5-enolpyruvyl-6-hydroxy-3-cyclohexene-1-carboxylate synthase / 2-succinyl-6-hydroxy-2,4-cyclohexadiene-1-carboxylate synthase / o-succinylbenzoate synthase: CICLE_v100304921m.
5) 2-Succinylbenzoate <=> 2-Succinylbenzoyl-CoA. ATP + 2-Succinylbenzoate + CoA <=> AMP + Diphosphate + 2-Succinylbenzoyl-CoA (R04030, EC 6.2.1.26). Catalysed by o-succinylbenzoate---CoA ligase: CICLE_v10017814mg.
6) 2-Succinylbenzoyl-CoA <=> 1,4-Dihydroxy-2-naphthoyl-CoA. 2-Succinylbenzoyl-CoA <=> 1,4-Dihydroxy-2-naphthoyl-CoA + H2O (R07263, EC 4.1.3.36). Catalysed by naphthoate synthase: CICLE_v10032070mg.
7) 1,4-Dihydroxy-2-naphthoyl-CoA <=> 1,4-Dihydroxy-2-naphthoate. 1,4-Dihydroxy-2-naphthoyl-CoA + H2O <=> 1,4-Dihydroxy-2-naphthoate + CoA (R07262, EC 3.1.2.28). Catalysed by 1,4-dihydroxy-2-naphthoyl-CoA hydrolase: CICLE_v10006514mg, CICLE_v10006547mg.
8) 1,4-Dihydroxy-2-naphthoate <=> 2-Carboxy-1,4-naphthoquinone. Reaction R12254. No gene is listed for this step.
9) 2-Carboxy-1,4-naphthoquinone + Phytyl diphosphate <=> 2-Phytyl-1,4-naphthoquinone. Phytyl diphosphate + 2-Carboxy-1,4-naphthoquinone <=> 2-Phytyl-1,4-naphthoquinone + Diphosphate + CO2 (R12255, EC 2.5.1.130). Catalysed by 2-carboxy-1,4-naphthoquinone phytyltransferase: CICLE_v10028615mg.
10) 2-Phytyl-1,4-naphthoquinone <=> Demethylphylloquinol. 2-Phytyl-1,4-naphthoquinone + NADPH + H+ <=> Demethylphylloquinol + NADP+ (R11061, EC 1.6.5.12). Catalysed by demethylphylloquinone reductase: CICLE_v10000807mg.
11) Demethylphylloquinol <=> Phylloquinol. Demethylphylloquinol + S-Adenosyl-L-methionine <=> Phylloquinol + S-Adenosyl-L-homocysteine (R04994, EC 2.1.1.329). Catalysed by demethylphylloquinol methyltransferase: CICLE_v10032509mg.

[Reaction sequence 14]
1) GTP <=> 2,5-Diamino-6-(5-phospho-D-ribosylamino)pyrimidin-4(3H)-one. GTP + 4 H2O <=> Formate + 2,5-Diamino-6-(5-phospho-D-ribosylamino)pyrimidin-4(3H)-one + 2 Orthophosphate (R00425, EC 3.5.4.25). Catalysed by 3,4-dihydroxy 2-butanone 4-phosphate synthase / GTP cyclohydrolase II: CICLE_v10025787mg, CICLE_v10028107mg, CICLE_v10028220mg.
2) 2,5-Diamino-6-(5-phospho-D-ribosylamino)pyrimidin-4(3H)-one <=> 5-Amino-6-(5'-phosphoribosylamino)uracil. 2,5-Diamino-6-(5-phospho-D-ribosylamino)pyrimidin-4(3H)-one + H2O <=> 5-Amino-6-(5'-phosphoribosylamino)uracil + Ammonia (R03459, EC 3.5.4.26). Catalysed by diaminohydroxyphosphoribosylaminopyrimidine deaminase / 5-amino-6-(5-phosphoribosylamino)uracil reductase: CICLE_v10011346mg, CICLE_v10020258mg.
3) 5-Amino-6-(5'-phosphoribosylamino)uracil <=> 5-Amino-6-(5'-phospho-D-ribitylamino)uracil. 5-Amino-6-(5'-phospho-D-ribitylamino)uracil + NADP+ <=> 5-Amino-6-(5'-phosphoribosylamino)uracil + NADPH + H+ (R03458, EC 1.1.1.193). Catalysed by diaminohydroxyphosphoribosylaminopyrimidine deaminase / 5-amino-6-(5-phosphoribosylamino)uracil reductase: CICLE_v10011346mg, CICLE_v10020258mg.
4) 5-Amino-6-(5'-phospho-D-ribitylamino)uracil <=> 5-Amino-6-(1-D-ribitylamino)uracil. 5-Amino-6-(5'-phospho-D-ribitylamino)uracil + H2O <=> 5-Amino-6-(1-D-ribitylamino)uracil + Orthophosphate (R07280, EC 3.1.3.104). Catalysed by FMN hydrolase / 5-amino-6-(5-phospho-D-ribitylamino)uracil phosphatase: CICLE_v10012732mg; 5-amino-6-(5-phospho-D-ribitylamino)uracil phosphatase: CICLE_v10020600mg.
5) New starting compound: D-Ribulose 5-phosphate <=> L-3,4-Dihydroxybutan-2-one 4-phosphate. D-Ribulose 5-phosphate <=> L-3,4-Dihydroxybutan-2-one 4-phosphate + Formate (R07281, EC 4.1.99.12). Catalysed by 3,4-dihydroxy 2-butanone 4-phosphate synthase / GTP cyclohydrolase II: CICLE_v10025787mg, CICLE_v10028107mg, CICLE_v10028220mg.
6) 5-Amino-6-(1-D-ribitylamino)uracil + L-3,4-Dihydroxybutan-2-one 4-phosphate <=> 6,7-Dimethyl-8-(D-ribityl)lumazine. 5-Amino-6-(1-D-ribitylamino)uracil + L-3,4-Dihydroxybutan-2-one 4-phosphate <=> 6,7-Dimethyl-8-(D-ribityl)lumazine + 2 H2O + Orthophosphate (R04457, EC 2.5.1.78). Catalysed by 6,7-dimethyl-8-ribityllumazine synthase: CICLE_v10022149mg.
7) 6,7-Dimethyl-8-(D-ribityl)lumazine <=> Riboflavin. 2 6,7-Dimethyl-8-(D-ribityl)lumazine <=> Riboflavin + 5-Amino-6-(1-D-ribitylamino)uracil (R00066, EC 2.5.1.9). Catalysed by riboflavin synthase: CICLE_v10013903mg.
8) Riboflavin <=> FMN. ATP + Riboflavin <=> ADP + FMN (R00549, EC 2.7.1.26). Catalysed by riboflavin kinase / FMN hydrolase: CICLE_v10015592mg.
9) FMN <=> FAD. ATP + FMN <=> Diphosphate + FAD (R00161, EC 2.7.7.2). Catalysed by FAD synthetase: CICLE_v10031833mg.

[Reaction sequence 15]
1) L-Leucine <=> 4-Methyl-2-oxopentanoate. L-Leucine + 2-Oxoglutarate <=> 4-Methyl-2-oxopentanoate + L-Glutamate (R01090, EC 2.6.1.42). Catalysed by branched-chain amino acid aminotransferase: CICLE_v10001429mg, CICLE_v10001439mg, CICLE_v10025674mg, CICLE_v10028774mg, CICLE_v10029938mg, CICLE_v10030135mg, CICLE_v10030144mg.
2) 4-Methyl-2-oxopentanoate + Enzyme N6-(lipoyl)lysine => [Dihydrolipoyllysine-residue (2-methylpropanoyl)transferase] S-(3-methylbutanoyl)dihydrolipoyllysine. 4-Methyl-2-oxopentanoate + Thiamin diphosphate <=> 3-Methyl-1-hydroxybutyl-ThPP + CO2 (R07601, EC 1.2.4.4). Catalysed by 2-oxoisovalerate dehydrogenase E1 component subunit alpha: CICLE_v10000963mg, CICLE_v10001030mg; 2-oxoisovalerate dehydrogenase E1 component subunit beta: CICLE_v10015660mg. Then: 3-Methyl-1-hydroxybutyl-ThPP + Enzyme N6-(lipoyl)lysine <=> [Dihydrolipoyllysine-residue (2-methylpropanoyl)transferase] S-(3-methylbutanoyl)dihydrolipoyllysine + Thiamin diphosphate (R07602, EC 1.2.4.4). Catalysed by 2-oxoisovalerate dehydrogenase E1 component subunit alpha: CICLE_v10000963mg, CICLE_v10001030mg; 2-oxoisovalerate dehydrogenase E1 component subunit beta: CICLE_v10015660mg.
3) [Dihydrolipoyllysine-residue (2-methylpropanoyl)transferase] S-(3-methylbutanoyl)dihydrolipoyllysine <=> 3-Methylbutanoyl-CoA + Enzyme N6-(dihydrolipoyl)lysine. 3-Methylbutanoyl-CoA + Enzyme N6-(dihydrolipoyl)lysine <=> CoA + [Dihydrolipoyllysine-residue (2-methylpropanoyl)transferase] S-(3-methylbutanoyl)dihydrolipoyllysine (R04097, EC 2.3.1.168). Catalysed by 2-oxoisovalerate dehydrogenase E2 component (dihydrolipoyl transacylase): CICLE_v10004761mg.
4) Enzyme N6-(dihydrolipoyl)lysine <=> Enzyme N6-(lipoyl)lysine. Enzyme N6-(dihydrolipoyl)lysine + NAD+ <=> Enzyme N6-(lipoyl)lysine + NADH + H+ (R07618, EC 1.8.1.4). Catalysed by dihydrolipoyl dehydrogenase: CICLE_v10004547mg, CICLE_v10004793mg.
5) From the product of step 3: 3-Methylbutanoyl-CoA <=> 3-Methylcrotonyl-CoA. 3-Methylbutanoyl-CoA + FAD <=> 3-Methylcrotonyl-CoA + FADH2 (R04095, EC 1.3.8.4, 1.3.8.7). Catalysed by acyl-CoA dehydrogenase: CICLE_v10004291mg, CICLE_v100043421m; isovaleryl-CoA dehydrogenase: CICLE_v10028544mg.
6) 3-Methylcrotonyl-CoA <=> 3-Methylglutaconyl-CoA. ATP + 3-Methylcrotonyl-CoA + HCO3- <=> ADP + Orthophosphate + 3-Methylglutaconyl-CoA (R04138, EC 6.4.1.4). Catalysed by 3-methylcrotonyl-CoA carboxylase alpha subunit: CICLE_v10018988mg; 3-methylcrotonyl-CoA carboxylase beta subunit: CICLE_v10028103mg.
7) 3-Methylglutaconyl-CoA <=> (S)-3-Hydroxy-3-methylglutaryl-CoA. (S)-3-Hydroxy-3-methylglutaryl-CoA <=> 3-Methylglutaconyl-CoA + H2O (R02085, EC 4.2.1.18). Catalysed by methylglutaconyl-CoA hydratase: CICLE_v10019636mg.
8) (S)-3-Hydroxy-3-methylglutaryl-CoA <=> Acetoacetate. (S)-3-Hydroxy-3-methylglutaryl-CoA <=> Acetyl-CoA + Acetoacetate (R01360, EC 4.1.3.4). Catalysed by hydroxymethylglutaryl-CoA lyase: CICLE_v10005026mg, CICLE_v10011898mg.

[Reaction sequence 16]
1) Oxaloacetate <=> Phosphoenolpyruvate. ATP + Oxaloacetate <=> ADP + Phosphoenolpyruvate + CO2 (R00341, EC 4.1.1.49). Catalysed by phosphoenolpyruvate carboxykinase (ATP): CICLE_v10000510mg, CICLE_v10025088mg.
2) Phosphoenolpyruvate <=> 2-Phospho-D-glycerate. Reaction R00658 (CICLE_v10004965mg, CICLE_v10011726mg, CICLE_v10020008mg, CICLE_v10028351mg), as in step 9 of reaction sequence 10.
3) 2-Phospho-D-glycerate <=> 3-Phospho-D-glycerate. Reaction R01518 (CICLE_v10001708mg, CICLE_v10027051mg, CICLE_v10011402mg, CICLE_v10026175mg), as in step 8 of reaction sequence 10.
4) 3-Phospho-D-glycerate <=> 3-Phospho-D-glyceroyl phosphate. Reaction R01512 (CICLE_v10004891mg, CICLE_v10005101mg, CICLE_v10011216mg), as in step 7 of reaction sequence 10.
5) 3-Phospho-D-glyceroyl phosphate <=> D-Glyceraldehyde 3-phosphate. Reaction R01061 (CICLE_v10005029mg, CICLE_v10017767mg, CICLE_v10021037mg, CICLE_v10032014mg), as in step 6 of reaction sequence 10. Alternatively: Reaction R01063 (CICLE_v10001114mg, CICLE_v10015476mg), as in step 6 of reaction sequence 10.
6) D-Glyceraldehyde 3-phosphate <=> Glycerone phosphate. Reaction R01015 (CICLE_v10028924mg, CICLE_v10029115mg, CICLE_v10032537mg), as in step 5 of reaction sequence 10.
7) Glycerone phosphate + D-Glyceraldehyde 3-phosphate <=> D-Fructose 1,6-bisphosphate. Reaction R01068 (CICLE_v10008762mg, CICLE_v10012049mg, CICLE_v10017877mg, CICLE_v10028594mg), as in step 4 of reaction sequence 10.
8) D-Fructose 1,6-bisphosphate <=> D-Fructose 6-phosphate. D-Fructose 1,6-bisphosphate + H2O <=> D-Fructose 6-phosphate + Orthophosphate (R00762, EC 3.1.3.11). Catalysed by fructose-1,6-bisphosphatase I: CICLE_v10001734mg, CICLE_v10011855mg, CICLE_v10028540mg.

[Reaction sequence 17]
1) D-Glyceraldehyde 3-phosphate + Pyruvate <=> 1-Deoxy-D-xylulose 5-phosphate. Pyruvate + D-Glyceraldehyde 3-phosphate <=> 1-Deoxy-D-xylulose 5-phosphate + CO2 (R05636, EC 2.2.1.7). Catalysed by 1-deoxy-D-xylulose-5-phosphate synthase: CICLE_v10004432mg, CICLE_v10007595mg, CICLE_v10024949mg.
2) 1-Deoxy-D-xylulose 5-phosphate <=> 2-C-Methyl-D-erythritol 4-phosphate. 2-C-Methyl-D-erythritol 4-phosphate + NADP+ <=> 1-Deoxy-D-xylulose 5-phosphate + NADPH + H+ (R05688, EC 1.1.1.267). Catalysed by 1-deoxy-D-xylulose-5-phosphate reductoisomerase: CICLE_v10019836mg, CICLE_v10020004mg.
3) 2-C-Methyl-D-erythritol 4-phosphate <=> 4-(Cytidine 5'-diphospho)-2-C-methyl-D-erythritol. 2-C-Methyl-D-erythritol 4-phosphate + CTP <=> 4-(Cytidine 5'-diphospho)-2-C-methyl-D-erythritol + Diphosphate (R05633, EC 2.7.7.60). Catalysed by 2-C-methyl-D-erythritol 4-phosphate cytidylyltransferase: CICLE_v10002035mg.
4) 4-(Cytidine 5'-diphospho)-2-C-methyl-D-erythritol <=> 2-Phospho-4-(cytidine 5'-diphospho)-2-C-methyl-D-erythritol. 4-(Cytidine 5'-diphospho)-2-C-methyl-D-erythritol + ATP <=> 2-Phospho-4-(cytidine 5'-diphospho)-2-C-methyl-D-erythritol + ADP (R05634, EC 2.7.1.148). Catalysed by 4-diphosphocytidyl-2-C-methyl-D-erythritol kinase: CICLE_v10015579mg.
5) 2-Phospho-4-(cytidine 5'-diphospho)-2-C-methyl-D-erythritol <=> 2-C-Methyl-D-erythritol 2,4-cyclodiphosphate. 2-Phospho-4-(cytidine 5'-diphospho)-2-C-methyl-D-erythritol <=> 2-C-Methyl-D-erythritol 2,4-cyclodiphosphate + CMP (R05637, EC 4.6.1.12). Catalysed by 2-C-methyl-D-erythritol 2,4-cyclodiphosphate synthase: CICLE_v10021991mg.
6) 2-C-Methyl-D-erythritol 2,4-cyclodiphosphate <=> 1-Hydroxy-2-methyl-2-butenyl 4-diphosphate. 2-C-Methyl-D-erythritol 2,4-cyclodiphosphate + 2 Reduced ferredoxin <=> 1-Hydroxy-2-methyl-2-butenyl 4-diphosphate + H2O + 2 Oxidized ferredoxin (R08689, EC 1.17.7.1). Catalysed by (E)-4-hydroxy-3-methylbut-2-enyl-diphosphate synthase: CICLE_v10027881mg. Alternatively: 1-Hydroxy-2-methyl-2-butenyl 4-diphosphate + H2O + Oxidized flavodoxin <=> 2-C-Methyl-D-erythritol 2,4-cyclodiphosphate + Reduced flavodoxin (R10859, EC 1.17.7.3). Catalysed by (E)-4-hydroxy-3-methylbut-2-enyl-diphosphate synthase: CICLE_v10027881mg.
7) 1-Hydroxy-2-methyl-2-butenyl 4-diphosphate <=> Isopentenyl diphosphate. 1-Hydroxy-2-methyl-2-butenyl 4-diphosphate + 2 Reduced ferredoxin + 2 H+ <=> Isopentenyl diphosphate + 2 Oxidized ferredoxin + H2O (R05884, EC 1.17.7.4). Catalysed by 4-hydroxy-3-methylbut-2-en-1-yl diphosphate reductase: CICLE_v10028350mg, CICLE_v10028381mg, CICLE_v10028384mg, CICLE_v10029878mg.
8) Isopentenyl diphosphate <=> Dimethylallyl diphosphate (R01123, EC 5.3.3.2). Catalysed by isopentenyl-diphosphate Delta-isomerase: CICLE_v10012312mg.

[Reaction sequence 18]
1) L-Aspartate <=> 4-Phospho-L-aspartate. ATP + L-Aspartate <=> ADP + 4-Phospho-L-aspartate (R00480, EC 2.7.2.4). Catalysed by aspartate kinase: CICLE_v10014778mg; bifunctional aspartokinase / homoserine dehydrogenase 1: CICLE_v10018756mg, CICLE_v10023926mg.
2) 4-Phospho-L-aspartate <=> L-Aspartate 4-semialdehyde. L-Aspartate 4-semialdehyde + Orthophosphate + NADP+ <=> 4-Phospho-L-aspartate + NADPH + H+ (R02291, EC 1.2.1.11). Catalysed by aspartate-semialdehyde dehydrogenase: CICLE_v10015633mg.
3) L-Aspartate 4-semialdehyde <=> (2S,4S)-4-Hydroxy-2,3,4,5-tetrahydrodipicolinate. L-Aspartate 4-semialdehyde + Pyruvate <=> (2S,4S)-4-Hydroxy-2,3,4,5-tetrahydrodipicolinate + H2O (R10147, EC 4.3.3.7). Catalysed by 4-hydroxy-tetrahydrodipicolinate synthase: CICLE_v10001621mg.
4) (2S,4S)-4-Hydroxy-2,3,4,5-tetrahydrodipicolinate <=> 2,3,4,5-Tetrahydrodipicolinate. 2,3,4,5-Tetrahydrodipicolinate + NAD+ + H2O <=> (2S,4S)-4-Hydroxy-2,3,4,5-tetrahydrodipicolinate + NADH + H+ (R04198, EC 1.17.1.8). Catalysed by 4-hydroxy-tetrahydrodipicolinate reductase: CICLE_v10020914mg. Alternatively: 2,3,4,5-Tetrahydrodipicolinate + NADP+ + H2O <=> (2S,4S)-4-Hydroxy-2,3,4,5-tetrahydrodipicolinate + NADPH + H+ (R04199, EC 1.17.1.8). Catalysed by 4-hydroxy-tetrahydrodipicolinate reductase: CICLE_v10020914mg.
5) 2,3,4,5-Tetrahydrodipicolinate <=> LL-2,6-Diaminoheptanedioate. LL-2,6-Diaminoheptanedioate + 2-Oxoglutarate <=> 2,3,4,5-Tetrahydrodipicolinate + L-Glutamate + H2O (R07613, EC 2.6.1.83). Catalysed by LL-diaminopimelate aminotransferase: CICLE_v10001085mg, CICLE_v10003912mg, CICLE_v10028382mg.
6) LL-2,6-Diaminoheptanedioate <=> meso-2,6-Diaminoheptanedioate (R02735, EC 5.1.1.7). Catalysed by diaminopimelate epimerase: CICLE_v10012025mg.
7) meso-2,6-Diaminoheptanedioate <=> L-Lysine. meso-2,6-Diaminoheptanedioate <=> L-Lysine + CO2 (R00451, EC 4.1.1.20). Catalysed by diaminopimelate decarboxylase: CICLE_v100282842m.

[Reaction sequence 19]
1) ADP <=> dADP. dADP + Thioredoxin disulfide + H2O <=> Thioredoxin + ADP (R02017, EC 1.17.4.1). Catalysed by ribonucleoside-diphosphate reductase subunit M1: CICLE_v10000379mg, CICLE_v10027252mg, CICLE_v10030727mg; ribonucleoside-diphosphate reductase subunit M2: CICLE_v10005323mg, CICLE_v10026060mg, CICLE_v10032088mg.
2) dADP <=> dATP. ATP + dADP <=> ADP + dATP (R01137, EC 2.7.4.6). Catalysed by nucleoside-diphosphate kinase: CICLE_v10021889mg, CICLE_v10021969mg.
3) New starting compound: GDP <=> dGDP. dGDP + Thioredoxin disulfide + H2O <=> GDP + Thioredoxin (R02019, EC 1.17.4.1). Catalysed by ribonucleoside-diphosphate reductase subunit M1: CICLE_v10000379mg, CICLE_v10027252mg, CICLE_v10030727mg; ribonucleoside-diphosphate reductase subunit M2: CICLE_v10005323mg, CICLE_v10026060mg, CICLE_v10032088mg.
4) dGDP <=> dGTP. ATP + dGDP <=> ADP + dGTP (R01857, EC 2.7.4.6). Catalysed by nucleoside-diphosphate kinase: CICLE_v10021889mg, CICLE_v10021969mg.
5) New starting compound: CDP <=> dCDP. dCDP + Thioredoxin disulfide + H2O <=> Thioredoxin + CDP (R02024, EC 1.17.4.1). Catalysed by ribonucleoside-diphosphate reductase subunit M1: CICLE_v10000379mg, CICLE_v10027252mg, CICLE_v10030727mg; ribonucleoside-diphosphate reductase subunit M2: CICLE_v10005323mg, CICLE_v10026060mg, CICLE_v10032088mg.
6) dCDP <=> dCTP. ATP + dCDP <=> ADP + dCTP (R02326, EC 2.7.4.6). Catalysed by nucleoside-diphosphate kinase: CICLE_v10021889mg, CICLE_v10021969mg.
7) New starting compound: UDP <=> dUDP. dUDP + Thioredoxin disulfide + H2O <=> Thioredoxin + UDP (R02018, EC 1.17.4.1). Catalysed by ribonucleoside-diphosphate reductase subunit M1: CICLE_v10000379mg, CICLE_v10027252mg, CICLE_v10030727mg; ribonucleoside-diphosphate reductase subunit M2: CICLE_v10005323mg, CICLE_v10026060mg, CICLE_v10032088mg.
8) dUDP <=> dUTP. ATP + dUDP <=> ADP + dUTP (R02331, EC 2.7.4.6). Catalysed by nucleoside-diphosphate kinase: CICLE_v10021889mg, CICLE_v10021969mg.

[Reaction sequence 20]
1) Oxaloacetate + Acetyl-CoA <=> Citrate. Citrate + CoA <=> Acetyl-CoA + H2O + Oxaloacetate (R00351, EC 2.3.3.1). Catalysed by citrate synthase: CICLE_v10014944mg, CICLE_v10031423mg.
2) Citrate <=> Isocitrate. Citrate <=> cis-Aconitate + H2O (R01325, EC 4.2.1.3). Catalysed by aconitate hydratase: CICLE_v10007338mg, CICLE_v10014140mg, CICLE_v10024840mg. Then: Isocitrate <=> cis-Aconitate + H2O (R01900, EC 4.2.1.3). Catalysed by aconitate hydratase: CICLE_v10007338mg, CICLE_v10014140mg, CICLE_v10024840mg. Alternatively: Citrate <=> Isocitrate (R01324, EC 4.2.1.3). Catalysed by aconitate hydratase: CICLE_v10007338mg, CICLE_v10014140mg, CICLE_v10024840mg.
3) Isocitrate <=> 2-Oxoglutarate. Isocitrate + NADP+ <=> Oxalosuccinate + NADPH + H+ (R01899, EC 1.1.1.42). Catalysed by isocitrate dehydrogenase: CICLE_v10001314mg, CICLE_v10005058mg, CICLE_v100148161m. Then: Oxalosuccinate <=> 2-Oxoglutarate + CO2 (R00268, EC 1.1.1.42). Catalysed by isocitrate dehydrogenase: CICLE_v10001314mg, CICLE_v10005058mg, CICLE_v100148161m. Alternatively: Isocitrate + NADP+ <=> 2-Oxoglutarate + CO2 + NADPH + H+ (R00267, EC 1.1.1.42). Catalysed by isocitrate dehydrogenase: CICLE_v10001314mg, CICLE_v10005058mg, CICLE_v100148161m. Alternatively: Isocitrate + NAD+ <=> 2-Oxoglutarate + CO2 + NADH + H+ (R00709, EC 1.1.1.41). Catalysed by isocitrate dehydrogenase (NAD+): CICLE_v10011936mg, CICLE_v10025889mg, CICLE_v10028714mg.

[Reaction sequence 21]
1) D-Fructose 6-phosphate <=> D-Mannose 6-phosphate. D-Mannose 6-phosphate <=> D-Fructose 6-phosphate (R00772, EC 5.3.1.8). Catalysed by mannose-6-phosphate isomerase: CICLE_v10011731mg, CICLE_v10017881mg.
2) D-Mannose 6-phosphate <=> D-Mannose 1-phosphate (R01818, EC 5.4.2.8). Catalysed by phosphomannomutase: CICLE_v10024269mg.
3) D-Mannose 1-phosphate <=> GDP-mannose. GTP + D-Mannose 1-phosphate <=> Diphosphate + GDP-mannose (R00885, EC 2.7.7.13). Catalysed by mannose-1-phosphate guanylyltransferase: CICLE_v10012040mg, CICLE_v10015419mg, CICLE_v10020350mg, CICLE_v10033733mg.
4) GDP-mannose <=> GDP-L-galactose (R00889, EC 5.1.3.18). Catalysed by GDP-D-mannose 3', 5'-epimerase: CICLE_v10001524mg, CICLE_v10006605mg.
5) GDP-L-galactose <=> beta-L-Galactose 1-phosphate. GDP-L-galactose + D-Mannose 1-phosphate <=> beta-L-Galactose 1-phosphate + GDP-mannose (R07678, EC 2.7.7.69). Catalysed by GDP-L-galactose phosphorylase: CICLE_v10006850mg, CICLE_v10008255mg, CICLE_v10013649mg, CICLE_v10017717mg.
6) beta-L-Galactose 1-phosphate <=> L-Galactose. beta-L-Galactose 1-phosphate + H2O <=> L-Galactose + Orthophosphate (R07674, EC 3.1.3.93). Catalysed by inositol-phosphate phosphatase / L-galactose 1-phosphate phosphatase: CICLE_v10017102mg; inositol-phosphate phosphatase / L-galactose 1-phosphate phosphatase / histidinol-phosphatase: CICLE_v10028779mg.
7) L-Galactose <=> L-Galactono-1,4-lactone. L-Galactose + NAD+ <=> L-Galactono-1,4-lactone + NADH + H+ (R07675, EC 1.1.1.316). Catalysed by L-galactose dehydrogenase: CICLE_v10028842mg.
8) L-Galactono-1,4-lactone <=> Ascorbate. L-Galactono-1,4-lactone + 2 Ferricytochrome c <=> Ascorbate + 2 Ferrocytochrome c + 2 H+ (R00640, EC 1.3.2.3). Catalysed by L-galactono-1,4-lactone dehydrogenase: CICLE_v100046031m.

[Reaction sequence 22]
1) Geranylgeranyl diphosphate <=> ent-Copalyl diphosphate (R02068, EC 5.5.1.13). Catalysed by ent-copalyl diphosphate synthase: CICLE_v10018875mg, CICLE_v10023706mg.
2) ent-Copalyl diphosphate <=> ent-Kaurene. ent-Copalyl diphosphate <=> ent-Kaurene + Diphosphate (R05092, EC 4.2.3.19). Catalysed by ent-kaurene synthase: CICLE_v10006575mg.
3) ent-Kaurene <=> Kaur-16-en-18-ol. ent-Kaurene + [Reduced NADPH---hemoprotein reductase] + Oxygen <=> Kaur-16-en-18-ol + [Oxidized NADPH---hemoprotein reductase] + H2O (R06291, EC 1.14.14.86). Catalysed by ent-kaurene oxidase: CICLE_v10000884mg, CICLE_v10000902mg, CICLE_v10001179mg.
4) Kaur-16-en-18-ol <=> Kaur-16-en-18-al. Kaur-16-en-18-ol + [Reduced NADPH---hemoprotein reductase] + Oxygen <=> Kaur-16-en-18-al + [Oxidized NADPH---hemoprotein reductase] + 2 H2O (R06292, EC 1.14.14.86). Catalysed by ent-kaurene oxidase: CICLE_v10000884mg, CICLE_v10000902mg, CICLE_v10001179mg.
5) Kaur-16-en-18-al <=> Kaur-16-en-18-oic acid. Kaur-16-en-18-al + [Reduced NADPH---hemoprotein reductase] + Oxygen <=> Kaur-16-en-18-oic acid + [Oxidized NADPH---hemoprotein reductase] + H2O (R06293, EC 1.14.14.86). Catalysed by ent-kaurene oxidase: CICLE_v10000884mg, CICLE_v10000902mg, CICLE_v10001179mg.
6) Kaur-16-en-18-oic acid <=> ent-7alpha-Hydroxykaur-16-en-19-oic acid. Kaur-16-en-18-oic acid + [Reduced NADPH---hemoprotein reductase] + Oxygen <=> ent-7alpha-Hydroxykaur-16-en-19-oic acid + [Oxidized NADPH---hemoprotein reductase] + H2O (R06294, EC 1.14.14.107). Catalysed by ent-kaurenoic acid monooxygenase: CICLE_v10019986mg, CICLE_v10031341mg, CICLE_v10031862mg.
7) ent-7alpha-Hydroxykaur-16-en-19-oic acid <=> Gibberellin A12 aldehyde. ent-7alpha-Hydroxykaur-16-en-19-oic acid + [Reduced NADPH---hemoprotein reductase] + Oxygen <=> Gibberellin A12 aldehyde + [Oxidized NADPH---hemoprotein reductase] + 2 H2O (R06295, EC 1.14.14.107). Catalysed by ent-kaurenoic acid monooxygenase: CICLE_v10019986mg, CICLE_v10031341mg, CICLE_v10031862mg.
8) Gibberellin A12 aldehyde <=> Gibberellin A12. Gibberellin A12 aldehyde + [Reduced NADPH---hemoprotein reductase] + Oxygen <=> Gibberellin A12 + [Oxidized NADPH---hemoprotein reductase] + H2O (R06297, EC 1.14.14.107). Catalysed by ent-kaurenoic acid monooxygenase: CICLE_v10019986mg, CICLE_v10031341mg, CICLE_v10031862mg.

[Reaction sequence 23]
1) Gibberellin A12 <=> Gibberellin A15 open lactone. Gibberellin A12 + 2-Oxoglutarate + Oxygen <=> Gibberellin A15 open lactone + Succinate + CO2 (R06322, EC 1.14.11.12). Catalysed by gibberellin-44 dioxygenase: CICLE_v10003376mg, CICLE_v10005157mg, CICLE_v10020694mg.
2) Gibberellin A15 open lactone <=> Gibberellin A24. Gibberellin A15 open lactone + 2-Oxoglutarate + Oxygen <=> Gibberellin A24 + Succinate + CO2 + H2O (R06323, EC 1.14.11.12). Catalysed by gibberellin-44 dioxygenase: CICLE_v10003376mg, CICLE_v10005157mg, CICLE_v10020694mg.
3) Gibberellin A24 <=> Gibberellin A9. Gibberellin A24 <=> Gibberellin A9 + CO2 (R06326, EC 1.14.11.12). Catalysed by gibberellin-44 dioxygenase: CICLE_v10003376mg, CICLE_v10005157mg, CICLE_v10020694mg.
4) Gibberellin A9 <=> Gibberellin A4. Gibberellin A9 + 2-Oxoglutarate + Oxygen <=> Gibberellin A4 + Succinate + CO2 (R06336, EC 1.14.11.15). Catalysed by gibberellin 3beta-dioxygenase: CICLE_v10010629mg, CICLE_v10010731mg, CICLE_v10027153mg, CICLE_v10027361mg.
5) New starting compound: Gibberellin A53 <=> Gibberellin A44 diacid. Gibberellin A53 + 2-Oxoglutarate + Oxygen <=> Gibberellin A44 diacid + Succinate + CO2 (R05097, EC 1.14.11.12). Catalysed by gibberellin-44 dioxygenase: CICLE_v10003376mg, CICLE_v10005157mg, CICLE_v10020694mg.
6) Gibberellin A44 diacid <=> Gibberellin A19. Gibberellin A44 diacid + 2-Oxoglutarate + Oxygen <=> Gibberellin A19 + Succinate + CO2 + H2O (R03806, EC 1.14.11.12). Catalysed by gibberellin-44 dioxygenase: CICLE_v10003376mg, CICLE_v10005157mg, CICLE_v10020694mg.
7) Gibberellin A19 <=> Gibberellin A20. Gibberellin A19 + 2 2-Oxoglutarate + 2 Oxygen <=> Gibberellin A20 + 3 CO2 + 2 Succinate + H2O (R03807, EC 1.14.11.12). Catalysed by gibberellin-44 dioxygenase: CICLE_v10003376mg, CICLE_v10005157mg, CICLE_v10020694mg.
8) Gibberellin A20 <=> Gibberellin A1. Gibberellin A20 + 2-Oxoglutarate + Oxygen <=> Gibberellin A1 + Succinate + CO2 (R03009, EC 1.14.11.15). Catalysed by gibberellin 3beta-dioxygenase: CICLE_v10010629mg, CICLE_v10010731mg, CICLE_v10027153mg, CICLE_v10027361mg.

[Reaction sequence 24]
1) Phosphoenolpyruvate + D-Erythrose 4-phosphate <=> 2-Dehydro-3-deoxy-D-arabino-heptonate 7-phosphate. Phosphoenolpyruvate + D-Erythrose 4-phosphate + H2O <=> 2-Dehydro-3-deoxy-D-arabino-heptonate 7-phosphate + Orthophosphate (R01826, EC 2.5.1.54). Catalysed by 3-deoxy-7-phosphoheptulonate synthase: CICLE_v10000835mg, CICLE_v10025342mg, CICLE_v10028255mg.
2) 2-Dehydro-3-deoxy-D-arabino-heptonate 7-phosphate <=> 3-Dehydroquinate. 2-Dehydro-3-deoxy-D-arabino-heptonate 7-phosphate <=> 3-Dehydroquinate + Orthophosphate (R03083, EC 4.2.3.4). Catalysed by 3-dehydroquinate synthase: CICLE_v100257111m.
3) 3-Dehydroquinate <=> 3-Dehydroshikimate. 3-Dehydroquinate <=> 3-Dehydroshikimate + H2O (R03084, EC 4.2.1.10). Catalysed by 3-dehydroquinate dehydratase / shikimate dehydrogenase: CICLE_v10000874mg, CICLE_v10004711mg, CICLE_v10020342mg.
4) 3-Dehydroshikimate <=> Shikimate. Shikimate + NADP+ <=> 3-Dehydroshikimate + NADPH + H+ (R02413, EC 1.1.1.25). Catalysed by 3-dehydroquinate dehydratase / shikimate dehydrogenase: CICLE_v10000874mg, CICLE_v10004711mg, CICLE_v10020342mg.
5) Shikimate <=> Shikimate 3-phosphate. ATP + Shikimate <=> ADP + Shikimate 3-phosphate (R02412, EC 2.7.1.71). Catalysed by shikimate kinase: CICLE_v10002077mg, CICLE_v10026159mg.

Name of this pathway: Metabolic pathways - Citrus x clementina (clementine)
KEGG pathway cic01100
